Pathway: 2-Oxocarboxylic acid metabolism - Pseudomonas taiwanensis
KEGG pathway ptai01210
Organism: Pseudomonas taiwanensis (Prokaryotes > Bacteria > other Gammaproteobacteria > Pseudomonas)
Projected from a reference pathway through KEGG orthologs, so not all of it need apply to this organism.
Class: Pathway map

2-Oxocarboxylic acids, also called 2-oxo acids and alpha-keto acids, are the most elementary set of metabolites that includes pyruvate (2-oxopropanoate), 2-oxobutanoate, oxaloacetate (2-oxosuccinate) and 2-oxoglutarate. This diagram illustrates the architecture of chain extension and modification reaction modules for 2-oxocarboxylic acids. The chain extension module RM001 is a tricarboxylic pathway where acetyl-CoA derived carbon is used to extend the chain length by one. The chain modification modules RM002 (including RM032) and RM033, together with a reductive amination step (RC00006 or RC00036), generate basic and branched-chain amino acids, respectively. The modification module RM030 is used in the biosynthesis of glucosinolates, a class of plant secondary metabolites, for conversion to oxime followed by addition of thio-glucose moiety. Furthermore, the chain extension from 2-oxoadipate to 2-oxosuberate is followed by coenzyme B biosynthesis in methonogenic archaea.

## Valine/isoleucine biosynthesis, pyruvate => valine / 2-oxobutanoate => isoleucine (module M00019, complete in this genome)
1. Pyruvate => (S)-2-Acetolactate. (S)-2-Acetolactate + CO2 <=> 2 Pyruvate (R00226, EC 2.2.1.6). Catalysed by acetolactate synthase I/II/III large subunit: ICN73_00610, ICN73_10390, ICN73_11475, ICN73_16660, ICN73_19085, ICN73_25315; acetolactate synthase I/III small subunit: ilvN (ICN73_10395).
2. (S)-2-Acetolactate <=> 3-Hydroxy-3-methyl-2-oxobutanoic acid (R05071, EC 1.1.1.86). Catalysed by ketol-acid reductoisomerase: ilvC (ICN73_10400).
3. 3-Hydroxy-3-methyl-2-oxobutanoic acid => (R)-2,3-Dihydroxy-3-methylbutanoate. (R)-2,3-Dihydroxy-3-methylbutanoate + NADP+ <=> 3-Hydroxy-3-methyl-2-oxobutanoic acid + NADPH + H+ (R04440, EC 1.1.1.86). Catalysed by ketol-acid reductoisomerase: ilvC.
- Alternative to steps 2-3: (S)-2-Acetolactate => (R)-2,3-Dihydroxy-3-methylbutanoate. (R)-2,3-Dihydroxy-3-methylbutanoate + NADP+ <=> (S)-2-Acetolactate + NADPH + H+ (R04439, EC 1.1.1.86). Catalysed by ketol-acid reductoisomerase: ilvC.
4. (R)-2,3-Dihydroxy-3-methylbutanoate => 3-Methyl-2-oxobutanoic acid. (R)-2,3-Dihydroxy-3-methylbutanoate <=> 3-Methyl-2-oxobutanoic acid + H2O (R04441, EC 4.2.1.9). Catalysed by dihydroxy-acid dehydratase: ilvD (ICN73_08020), ilvD (ICN73_17045).
5. 3-Methyl-2-oxobutanoic acid <=> L-Valine. L-Valine + 2-Oxoglutarate <=> 3-Methyl-2-oxobutanoic acid + L-Glutamate (R01214, EC 2.6.1.42). Catalysed by branched-chain amino acid aminotransferase: ICN73_18410.
6. New starting compound: 2-Oxobutanoate => (S)-2-Aceto-2-hydroxybutanoate. Pyruvate + 2-Oxobutanoate <=> (S)-2-Aceto-2-hydroxybutanoate + CO2 (R08648, EC 2.2.1.6). Catalysed by acetolactate synthase I/II/III large subunit: ICN73_00610, ICN73_10390, ICN73_11475, ICN73_16660, ICN73_19085, ICN73_25315; acetolactate synthase I/III small subunit: ilvN.
7. (S)-2-Aceto-2-hydroxybutanoate <=> (R)-3-Hydroxy-3-methyl-2-oxopentanoate (R05069, EC 1.1.1.86). Catalysed by ketol-acid reductoisomerase: ilvC.
8. (R)-3-Hydroxy-3-methyl-2-oxopentanoate => (R)-2,3-Dihydroxy-3-methylpentanoate. (R)-2,3-Dihydroxy-3-methylpentanoate + NADP+ <=> (R)-3-Hydroxy-3-methyl-2-oxopentanoate + NADPH + H+ (R05068, EC 1.1.1.86). Catalysed by ketol-acid reductoisomerase: ilvC.
9. (R)-2,3-Dihydroxy-3-methylpentanoate => (S)-3-Methyl-2-oxopentanoic acid. (R)-2,3-Dihydroxy-3-methylpentanoate <=> (S)-3-Methyl-2-oxopentanoic acid + H2O (R05070, EC 4.2.1.9). Catalysed by dihydroxy-acid dehydratase: ilvD.
10. (S)-3-Methyl-2-oxopentanoic acid <=> L-Isoleucine. L-Isoleucine + 2-Oxoglutarate <=> (S)-3-Methyl-2-oxopentanoic acid + L-Glutamate (R02199, EC 2.6.1.42). Catalysed by branched-chain amino acid aminotransferase: ICN73_18410.

## Citrate cycle, first carbon oxidation, oxaloacetate => 2-oxoglutarate (module M00010, complete in this genome)
1. Oxaloacetate + Acetyl-CoA => Citrate. Citrate + CoA <=> Acetyl-CoA + H2O + Oxaloacetate (R00351, EC 2.3.3.1, 2.3.3.5). Catalysed by citrate synthase: gltA (ICN73_24415); 2-methylcitrate synthase: prpC (ICN73_15760).
2. Citrate => Isocitrate. Citrate <=> cis-Aconitate + H2O (R01325, EC 4.2.1.3). Catalysed by aconitate hydratase: acnA (ICN73_14755); aconitate hydratase 2 / 2-methylisocitrate dehydratase: acnB (ICN73_15780). Then: Isocitrate <=> cis-Aconitate + H2O (R01900, EC 4.2.1.3). Catalysed by aconitate hydratase: acnA; aconitate hydratase 2 / 2-methylisocitrate dehydratase: acnB. Alternatively: Citrate <=> Isocitrate (R01324, EC 4.2.1.3). Catalysed by aconitate hydratase: acnA; aconitate hydratase 2 / 2-methylisocitrate dehydratase: acnB.
3. Isocitrate => 2-Oxoglutarate. Isocitrate + NADP+ <=> Oxalosuccinate + NADPH + H+ (R01899, EC 1.1.1.42). Catalysed by isocitrate dehydrogenase: icd (ICN73_23620), ICN73_23625. Then: Oxalosuccinate <=> 2-Oxoglutarate + CO2 (R00268, EC 1.1.1.42). Catalysed by isocitrate dehydrogenase: icd, ICN73_23625. Alternatively: Isocitrate + NADP+ <=> 2-Oxoglutarate + CO2 + NADPH + H+ (R00267, EC 1.1.1.42). Catalysed by isocitrate dehydrogenase: icd, ICN73_23625.

## Ornithine biosynthesis, glutamate => ornithine (module M00028, complete in this genome)
1. L-Glutamate => N-Acetyl-L-glutamate. Acetyl-CoA + L-Glutamate <=> CoA + N-Acetyl-L-glutamate (R00259, EC 2.3.1.1). Catalysed by glutamate N-acetyltransferase / amino-acid N-acetyltransferase: argJ (ICN73_11240); amino-acid N-acetyltransferase: argA (ICN73_07490).
2. N-Acetyl-L-glutamate => N-Acetyl-L-glutamate 5-phosphate. ATP + N-Acetyl-L-glutamate <=> ADP + N-Acetyl-L-glutamate 5-phosphate (R02649, EC 2.7.2.8). Catalysed by acetylglutamate kinase: argB (ICN73_06970).
3. N-Acetyl-L-glutamate 5-phosphate => N-Acetyl-L-glutamate 5-semialdehyde. N-Acetyl-L-glutamate 5-semialdehyde + Orthophosphate + NADP+ <=> N-Acetyl-L-glutamate 5-phosphate + NADPH + H+ (R03443, EC 1.2.1.38). Catalysed by N-acetyl-gamma-glutamyl-phosphate reductase: ICN73_04355, argC (ICN73_22170).
4. N-Acetyl-L-glutamate 5-semialdehyde => N-Acetylornithine. N-Acetylornithine + 2-Oxoglutarate <=> N-Acetyl-L-glutamate 5-semialdehyde + L-Glutamate (R02283, EC 2.6.1.11). Catalysed by acetylornithine/N-succinyldiaminopimelate aminotransferase: ICN73_04650.
5. N-Acetylornithine => L-Ornithine. N-Acetylornithine + H2O <=> Acetate + L-Ornithine (R00669, EC 3.5.1.16). Catalysed by acetylornithine deacetylase: argE (ICN73_07485), argE (ICN73_18110). Alternatively: N-Acetylornithine + L-Glutamate <=> L-Ornithine + N-Acetyl-L-glutamate (R02282, EC 2.3.1.35). Catalysed by glutamate N-acetyltransferase / amino-acid N-acetyltransferase: argJ.

## Leucine biosynthesis, 2-oxoisovalerate => 2-oxoisocaproate (module M00432, complete in this genome)
1. 3-Methyl-2-oxobutanoic acid + Acetyl-CoA => alpha-Isopropylmalate. alpha-Isopropylmalate + CoA <=> Acetyl-CoA + 3-Methyl-2-oxobutanoic acid + H2O (R01213, EC 2.3.3.13). Catalysed by 2-isopropylmalate synthase: leuA (ICN73_01265).
2. alpha-Isopropylmalate => (2R,3S)-3-Isopropylmalate. alpha-Isopropylmalate <=> 2-Isopropylmaleate + H2O (R03968, EC 4.2.1.33). Catalysed by 3-isopropylmalate/(R)-2-methylmalate dehydratase large subunit: leuC (ICN73_14005); 3-isopropylmalate/(R)-2-methylmalate dehydratase small subunit: leuD (ICN73_14010). Then: (2R,3S)-3-Isopropylmalate <=> 2-Isopropylmaleate + H2O (R04001, EC 4.2.1.33). Catalysed by 3-isopropylmalate/(R)-2-methylmalate dehydratase large subunit: leuC; 3-isopropylmalate/(R)-2-methylmalate dehydratase small subunit: leuD.
3. (2R,3S)-3-Isopropylmalate => 4-Methyl-2-oxopentanoate. (2R,3S)-3-Isopropylmalate + NAD+ <=> (2S)-2-Isopropyl-3-oxosuccinate + NADH + H+ (R04426, EC 1.1.1.85). Catalysed by 3-isopropylmalate dehydrogenase: leuB (ICN73_14020). Then: 4-Methyl-2-oxopentanoate + CO2 <=> (2S)-2-Isopropyl-3-oxosuccinate (R01652). Non-enzymatic.

## Ectoine biosynthesis, aspartate => ectoine (module M00033, partly present)
1. L-Aspartate => 4-Phospho-L-aspartate. ATP + L-Aspartate <=> ADP + 4-Phospho-L-aspartate (R00480, EC 2.7.2.4). Catalysed by aspartate kinase: ICN73_25550.
2. 4-Phospho-L-aspartate => L-Aspartate 4-semialdehyde. L-Aspartate 4-semialdehyde + Orthophosphate + NADP+ <=> 4-Phospho-L-aspartate + NADPH + H+ (R02291, EC 1.2.1.11). Catalysed by aspartate-semialdehyde dehydrogenase: asd (ICN73_14025).
3. L-Aspartate 4-semialdehyde => L-2,4-Diaminobutanoate. L-Glutamate + L-Aspartate 4-semialdehyde <=> 2-Oxoglutarate + L-2,4-Diaminobutanoate (R06977, EC 2.6.1.76). Catalysed by diaminobutyrate-2-oxoglutarate transaminase: ICN73_24515.
4. L-2,4-Diaminobutanoate => N(gamma)-Acetyldiaminobutyrate. Reaction R06978. No gene is listed for this step.
5. N(gamma)-Acetyldiaminobutyrate => Ectoine. Reaction R06979. No gene is listed for this step.

## Isoleucine biosynthesis, pyruvate => 2-oxobutanoate (module M00535, partly present)
1. Pyruvate => (R)-2-Methylmalate. Reaction R07399. No gene is listed for this step.
2. (R)-2-Methylmalate => 2-Methylmaleate. (R)-2-Methylmalate <=> 2-Methylmaleate + H2O (R03896, EC 4.2.1.35). Catalysed by 3-isopropylmalate/(R)-2-methylmalate dehydratase large subunit: leuC; 3-isopropylmalate/(R)-2-methylmalate dehydratase small subunit: leuD.
3. 2-Methylmaleate => D-erythro-3-Methylmalate. 2-Methylmaleate + H2O <=> D-erythro-3-Methylmalate (R03898, EC 4.2.1.35). Catalysed by 3-isopropylmalate/(R)-2-methylmalate dehydratase large subunit: leuC; 3-isopropylmalate/(R)-2-methylmalate dehydratase small subunit: leuD.
4. D-erythro-3-Methylmalate => 2-Oxobutanoate. 2-Oxobutanoate + CO2 + NADH + H+ <=> D-erythro-3-Methylmalate + NAD+ (R00994, EC 1.1.1.85). Catalysed by 3-isopropylmalate dehydrogenase: leuB.

## Further reactions
- 2-Oxoglutarate <=> L-Glutamate. L-Alanine + 2-Oxoglutarate <=> Pyruvate + L-Glutamate (R00258, EC 2.6.1.2). Catalysed by alanine-synthesizing transaminase: ICN73_13605.
- 2-Oxoglutarate => Succinyl-CoA. 2-Oxoglutarate + CoA + NAD+ <=> Succinyl-CoA + CO2 + NADH + H+ (R08549, EC 1.2.1.105). Catalysed by 2-oxoglutarate dehydrogenase E1 component: ICN73_24390; dihydrolipoyl dehydrogenase: lpdA (ICN73_06590), lpdA (ICN73_24380), lpdA (ICN73_25475); 2-oxoglutarate dehydrogenase E2 component (dihydrolipoamide succinyltransferase): odhB (ICN73_24385).
- 2-Oxoadipate => Glutaryl-CoA. 2-Oxoadipate + CoA + NAD+ <=> Glutaryl-CoA + CO2 + NADH + H+ (R01933, EC 1.2.1.-). Catalysed by dihydrolipoyl dehydrogenase: lpdA; 2-oxoglutarate dehydrogenase E2 component (dihydrolipoamide succinyltransferase): odhB.
- Pyruvate => Acetyl-CoA. Pyruvate + CoA + NAD+ <=> Acetyl-CoA + CO2 + NADH + H+ (R00209, EC 1.2.1.104). Catalysed by pyruvate dehydrogenase E1 component: aceE (ICN73_04820); dihydrolipoyl dehydrogenase: lpdA; pyruvate dehydrogenase E2 component (dihydrolipoyllysine-residue acetyltransferase): ICN73_03695, aceF (ICN73_04825).
- 3-Methyl-2-oxobutanoic acid => 2-Methylpropanoyl-CoA. 3-Methyl-2-oxobutanoic acid + CoA + NAD+ <=> 2-Methylpropanoyl-CoA + CO2 + NADH + H+ (R01210, EC 1.2.1.25). Catalysed by 2-oxoisovalerate dehydrogenase E1 component subunit alpha: ICN73_25460; 2-oxoisovalerate dehydrogenase E1 component subunit beta: ICN73_25465; dihydrolipoyl dehydrogenase: lpdA; 2-oxoisovalerate dehydrogenase E2 component (dihydrolipoyl transacylase): ICN73_25470.
- 2-Oxobutanoate <=> (S)-2-Aminobutanoate. (S)-2-Aminobutanoate + 2-Oxoglutarate <=> 2-Oxobutanoate + L-Glutamate (R10991, EC 2.6.1.42). Catalysed by branched-chain amino acid aminotransferase: ICN73_18410.
- (S)-3-Methyl-2-oxopentanoic acid => (S)-2-Methylbutanoyl-CoA. (S)-3-Methyl-2-oxopentanoic acid + CoA + NAD+ <=> (S)-2-Methylbutanoyl-CoA + CO2 + NADH + H+ (R03171, EC 1.2.1.25). Catalysed by 2-oxoisovalerate dehydrogenase E1 component subunit alpha: ICN73_25460; 2-oxoisovalerate dehydrogenase E1 component subunit beta: ICN73_25465; dihydrolipoyl dehydrogenase: lpdA; 2-oxoisovalerate dehydrogenase E2 component (dihydrolipoyl transacylase): ICN73_25470.
- alpha-Isopropylmalate => (2R,3S)-3-Isopropylmalate. (2R,3S)-3-Isopropylmalate <=> alpha-Isopropylmalate (R10170, EC 4.2.1.33). Catalysed by 3-isopropylmalate/(R)-2-methylmalate dehydratase large subunit: leuC; 3-isopropylmalate/(R)-2-methylmalate dehydratase small subunit: leuD.
- (2R,3S)-3-Isopropylmalate => 4-Methyl-2-oxopentanoate. (2R,3S)-3-Isopropylmalate + NAD+ <=> 4-Methyl-2-oxopentanoate + CO2 + NADH + H+ (R10052, EC 1.1.1.85). Catalysed by 3-isopropylmalate dehydrogenase: leuB.
- 4-Methyl-2-oxopentanoate <=> L-Leucine. L-Leucine + 2-Oxoglutarate <=> 4-Methyl-2-oxopentanoate + L-Glutamate (R01090, EC 2.6.1.42). Catalysed by branched-chain amino acid aminotransferase: ICN73_18410.
- 4-Methyl-2-oxopentanoate => 3-Methylbutanoyl-CoA. 4-Methyl-2-oxopentanoate + CoA + NAD+ <=> 3-Methylbutanoyl-CoA + CO2 + NADH + H+ (R01651, EC 1.2.1.25). Catalysed by 2-oxoisovalerate dehydrogenase E1 component subunit alpha: ICN73_25460; 2-oxoisovalerate dehydrogenase E1 component subunit beta: ICN73_25465; dihydrolipoyl dehydrogenase: lpdA; 2-oxoisovalerate dehydrogenase E2 component (dihydrolipoyl transacylase): ICN73_25470.
- 2-(2'-Methylthio)ethylmalic acid <=> 3-(2'-Methylthio)ethylmalic acid (R08620, EC 4.2.1.170). Catalysed by 3-isopropylmalate/(R)-2-methylmalate dehydratase large subunit: leuC.
- Links 2-Oxo-5-methylthiopentanoic acid and Homomethionine. 2-Oxo-5-methylthiopentanoic acid + L-Amino acid <=> Homomethionine + 2-Oxo acid (R08622, EC 2.6.1.-). Catalysed by branched-chain amino acid aminotransferase: ICN73_18410.
- 2-(3'-Methylthio)propylmalic acid <=> 3-(3'-Methylthio)propylmalic acid (R08624, EC 4.2.1.170). Catalysed by 3-isopropylmalate/(R)-2-methylmalate dehydratase large subunit: leuC.
- Links 2-Oxo-6-methylthiohexanoic acid and Dihomomethionine. 2-Oxo-6-methylthiohexanoic acid + L-Amino acid <=> Dihomomethionine + 2-Oxo acid (R08626, EC 2.6.1.-). Catalysed by branched-chain amino acid aminotransferase: ICN73_18410.
- 2-(4'-Methylthio)butylmalic acid <=> 3-(4'-Methylthio)butylmalic acid (R08628, EC 4.2.1.170). Catalysed by 3-isopropylmalate/(R)-2-methylmalate dehydratase large subunit: leuC.
- 2-(5'-Methylthio)pentylmalic acid <=> 3-(5'-Methylthio)pentylmalic acid (R08634, EC 4.2.1.170). Catalysed by 3-isopropylmalate/(R)-2-methylmalate dehydratase large subunit: leuC.
- 2-(6'-Methylthio)hexylmalic acid <=> 3-(6'-Methylthio)hexylmalic acid (R08641, EC 4.2.1.170). Catalysed by 3-isopropylmalate/(R)-2-methylmalate dehydratase large subunit: leuC.
- 2-(7'-Methylthio)heptylmalic acid <=> 3-(7'-Methylthio)heptylmalic acid (R08645, EC 4.2.1.170). Catalysed by 3-isopropylmalate/(R)-2-methylmalate dehydratase large subunit: leuC.

## Modules complete in this genome
- Valine/isoleucine biosynthesis, pyruvate => valine / 2-oxobutanoate => isoleucine (M00019)
- Ornithine biosynthesis, glutamate => ornithine (M00028)
- Citrate cycle, first carbon oxidation, oxaloacetate => 2-oxoglutarate (M00010)
- Citrate cycle, second carbon oxidation, 2-oxoglutarate => oxaloacetate (M00011)
- Leucine biosynthesis, 2-oxoisovalerate => 2-oxoisocaproate (M00432)
- Pyruvate oxidation, pyruvate => acetyl-CoA (M00307)
